One subsystem of v4.1.2 (Halion1/dFBA-Y.lipo), a genome-scale metabolic model of Yarrowia lipolytica: 36 reactions and 15 genes.

1. acetyl-CoA C-acetyltransferase, EC 2.3.1.9
   2 acetyl-CoA => acetoacetyl-CoA + coenzyme A  (cytoplasm)
   Genes: YALI0B08536g or YALI0E11099g

2. hydroxymethylglutaryl CoA synthase, EC 2.3.3.10
   acetoacetyl-CoA + acetyl-CoA + H2O => 3-hydroxy-3-methylglutaryl-CoA + coenzyme A + H+  (cytoplasm)
   Genes: YALI0F30481g
   KEGG R01978
   Note: Reaction included due to orthology and bidirectional BLAST with S. cerevisiae gene, added by getModelFromHomology

3. hydroxymethylglutaryl CoA reductase, EC 1.1.1.34
   3-hydroxy-3-methylglutaryl-CoA + 2 H+ + 2 NADPH => (R)-mevalonate + coenzyme A + 2 NADP(+)  (cytoplasm)
   Genes: YALI0E04807g
   KEGG R02082
   Note: Reaction included due to orthology and bidirectional BLAST with S. cerevisiae gene, added by getModelFromHomology

4. mevalonate kinase (atp), EC 2.7.1.36
   (R)-mevalonate + ATP => (R)-5-phosphomevalonic acid + ADP + H+  (cytoplasm)
   Genes: YALI0B16038g
   KEGG R02245
   Note: Reaction included due to orthology with S. cerevisiae gene, added by getModelFromHomology

5. phosphomevalonate kinase, EC 2.7.4.2
   (R)-5-phosphomevalonic acid + ATP => (R)-5-diphosphomevalonic acid + ADP  (cytoplasm)
   Genes: YALI0E06193g
   KEGG R03245
   Note: Reaction included due to orthology and bidirectional BLAST with S. cerevisiae gene, added by getModelFromHomology

6. mevalonate pyrophoshate decarboxylase, EC 4.1.1.33
   (R)-5-diphosphomevalonic acid + ATP => ADP + carbon dioxide + isopentenyl diphosphate + phosphate  (cytoplasm)
   Genes: YALI0F05632g
   KEGG R01121
   Note: Reaction included due to orthology and bidirectional BLAST with S. cerevisiae gene, added by getModelFromHomology

7. dimethylallyltranstransferase, EC 2.5.1.1, 2.5.1.10
   isopentenyl diphosphate + prenyl diphosphate => diphosphate + geranyl diphosphate  (cytoplasm)
   Genes: YALI0E05753g
   KEGG R01658
   Note: Reaction included due to orthology and bidirectional BLAST with S. cerevisiae gene, added by getModelFromHomology

8. geranyltranstransferase, EC 2.5.1.1, 2.5.1.10
   geranyl diphosphate + isopentenyl diphosphate => farnesyl diphosphate + diphosphate  (cytoplasm)
   Genes: YALI0E05753g
   KEGG R02003
   Note: Reaction included due to orthology and bidirectional BLAST with S. cerevisiae gene, added by getModelFromHomology

9. farnesyltranstransferase, EC 2.5.1.-, 2.5.1.1, 2.5.1.10, 2.5.1.29
   farnesyl diphosphate + isopentenyl diphosphate => geranylgeranyl diphosphate + diphosphate  (cytoplasm)
   Genes: YALI0D17050g
   Evidence: PMID 7665600
   KEGG R02061
   Note: Reaction included due to orthology and bidirectional BLAST with S. cerevisiae gene, added by getModelFromHomology

10. isopentenyl-diphosphate D-isomerase, EC 5.3.3.2
   isopentenyl diphosphate <=> prenyl diphosphate  (cytoplasm)
   Genes: YALI0F04015g
   KEGG R01123
   Note: Reaction included due to orthology and bidirectional BLAST with S. cerevisiae gene, added by getModelFromHomology

11. mevalonate kinase (ctp), EC 2.7.1.36
   (R)-mevalonate + CTP => (R)-5-phosphomevalonic acid + CDP + H+  (cytoplasm)
   Genes: YALI0B16038g
   Note: Reaction included due to orthology with S. cerevisiae gene, added by getModelFromHomology

12. mevalonate kinase (gtp), EC 2.7.1.36
   (R)-mevalonate + GTP => (R)-5-phosphomevalonic acid + GDP + H+  (cytoplasm)
   Genes: YALI0B16038g
   Note: Reaction included due to orthology with S. cerevisiae gene, added by getModelFromHomology

13. mevalonate kinase (UTP), EC 2.7.1.36
   (R)-mevalonate + UTP => (R)-5-phosphomevalonic acid + H+ + UDP  (cytoplasm)
   Genes: YALI0B16038g
   Note: Reaction included due to orthology with S. cerevisiae gene, added by getModelFromHomology

14. acetyl-CoA C-acetyltransferase, EC 2.3.1.9
   2 acetyl-CoA => acetoacetyl-CoA + coenzyme A  (mitochondrion)
   Genes: YALI0B08536g or YALI0E11099g

15. hydroxymethylglutaryl CoA synthase, EC 2.3.3.10
   acetoacetyl-CoA + acetyl-CoA + H2O => 3-hydroxy-3-methylglutaryl-CoA + coenzyme A + H+  (mitochondrion)
   Genes: YALI0F30481g
   KEGG R01978
   Note: Reaction included due to orthology and bidirectional BLAST with S. cerevisiae gene, added by getModelFromHomology

16. CAAX farnesyltransferase, EC 2.5.1.58
   4-hydroxybenzoate + nonaprenyl diphosphate <=> diphosphate + 2 H+ + nonaprenyl 4-hydroxybenzoate  (cytoplasm)
   Genes: YALI0D14762g and YALI0B16126g
   Evidence: PMID 1763050
   KEGG R07273
   Note: Reaction included due to orthology with S. cerevisiae gene, added by getModelFromHomology

17. cis-prenyltransferase step 01, EC 2.5.1.87
   farnesyl diphosphate + isopentenyl diphosphate => diphosphate + geranylgeranyl diphosphate  (lipid particle)
   Genes: YALI0C18799g or YALI0D17556g
   Evidence: PMID 12702274
   KEGG R02061
   Note: Reaction included due to orthology and bidirectional BLAST with S. cerevisiae gene, added by getModelFromHomology

18. cis-prenyltransferase step 02, EC 2.5.1.87
   geranylgeranyl diphosphate + isopentenyl diphosphate => diphosphate + pentaprenyl diphosphate  (lipid particle)
   Genes: YALI0C18799g or YALI0D17556g
   Evidence: PMID 12702274
   KEGG R07475
   Note: Reaction included due to orthology and bidirectional BLAST with S. cerevisiae gene, added by getModelFromHomology

19. cis-prenyltransferase step 03, EC 2.5.1.87
   isopentenyl diphosphate + pentaprenyl diphosphate => diphosphate + hexaprenyl diphosphate  (lipid particle)
   Genes: YALI0C18799g or YALI0D17556g
   Evidence: PMID 12702274
   KEGG R05613
   Note: Reaction included due to orthology and bidirectional BLAST with S. cerevisiae gene, added by getModelFromHomology

20. cis-prenyltransferase step 04, EC 2.5.1.87
   hexaprenyl diphosphate + isopentenyl diphosphate => diphosphate + heptaprenyl diphosphate  (lipid particle)
   Genes: YALI0C18799g or YALI0D17556g
   Evidence: PMID 12702274
   KEGG R05612
   Note: Reaction included due to orthology and bidirectional BLAST with S. cerevisiae gene, added by getModelFromHomology

21. cis-prenyltransferase step 05, EC 2.5.1.87
   heptaprenyl diphosphate + isopentenyl diphosphate => diphosphate + octaprenyl diphosphate  (lipid particle)
   Genes: YALI0C18799g or YALI0D17556g
   Evidence: PMID 12702274
   KEGG R05611
   Note: Reaction included due to orthology and bidirectional BLAST with S. cerevisiae gene, added by getModelFromHomology

22. cis-prenyltransferase step 06, EC 2.5.1.87
   isopentenyl diphosphate + octaprenyl diphosphate => diphosphate + nonaprenyl diphosphate  (lipid particle)
   Genes: YALI0C18799g or YALI0D17556g
   Evidence: PMID 12702274
   KEGG R07267
   Note: Reaction included due to orthology and bidirectional BLAST with S. cerevisiae gene, added by getModelFromHomology

23. cis-prenyltransferase step 07, EC 2.5.1.87
   isopentenyl diphosphate + nonaprenyl diphosphate => decaprenyl diphosphate + diphosphate  (lipid particle)
   Genes: YALI0C18799g or YALI0D17556g
   Evidence: PMID 12702274
   KEGG R08747
   Note: Reaction included due to orthology and bidirectional BLAST with S. cerevisiae gene, added by getModelFromHomology

24. cis-prenyltransferase step 08, EC 2.5.1.87
   decaprenyl diphosphate + isopentenyl diphosphate => diphosphate + undecaprenyl diphosphate  (lipid particle)
   Genes: YALI0C18799g or YALI0D17556g
   Evidence: PMID 12702274
   Note: Reaction included due to orthology and bidirectional BLAST with S. cerevisiae gene, added by getModelFromHomology

25. cis-prenyltransferase step 09, EC 2.5.1.87
   isopentenyl diphosphate + undecaprenyl diphosphate => diphosphate + dodecaprenyl diphosphate  (lipid particle)
   Genes: YALI0C18799g or YALI0D17556g
   Evidence: PMID 12702274
   Note: Reaction included due to orthology and bidirectional BLAST with S. cerevisiae gene, added by getModelFromHomology

26. cis-prenyltransferase step 10, EC 2.5.1.87
   dodecaprenyl diphosphate + isopentenyl diphosphate => diphosphate + tridecaprenyl diphosphate  (lipid particle)
   Genes: YALI0C18799g or YALI0D17556g
   Evidence: PMID 12702274
   Note: Reaction included due to orthology and bidirectional BLAST with S. cerevisiae gene, added by getModelFromHomology

27. cis-prenyltransferase step 11, EC 2.5.1.87
   isopentenyl diphosphate + tridecaprenyl diphosphate => diphosphate + tetradecaprenyl diphosphate  (lipid particle)
   Genes: YALI0C18799g or YALI0D17556g
   Evidence: PMID 12702274
   Note: Reaction included due to orthology and bidirectional BLAST with S. cerevisiae gene, added by getModelFromHomology

28. cis-prenyltransferase step 12, EC 2.5.1.87
   isopentenyl diphosphate + tetradecaprenyl diphosphate => diphosphate + pentadecaprenyl diphosphate  (lipid particle)
   Genes: YALI0C18799g or YALI0D17556g
   Evidence: PMID 12702274
   Note: Reaction included due to orthology and bidirectional BLAST with S. cerevisiae gene, added by getModelFromHomology

29. cis-prenyltransferase step 13, EC 2.5.1.87
   isopentenyl diphosphate + pentadecaprenyl diphosphate => diphosphate + hexadecaprenyl diphosphate  (lipid particle)
   Genes: YALI0C18799g or YALI0D17556g
   Evidence: PMID 12702274
   Note: Reaction included due to orthology and bidirectional BLAST with S. cerevisiae gene, added by getModelFromHomology

30. cis-prenyltransferase step 14, EC 2.5.1.87
   hexadecaprenyl diphosphate + isopentenyl diphosphate <=> diphosphate + heptadecaprenyl diphosphate  (lipid particle)
   Genes: YALI0C18799g or YALI0D17556g
   Evidence: PMID 12702274
   Note: Reaction included due to orthology and bidirectional BLAST with S. cerevisiae gene, added by getModelFromHomology

31. cis-prenyltransferase step 15, EC 2.5.1.87
   heptadecaprenyl diphosphate + isopentenyl diphosphate <=> diphosphate + octadecaprenyl diphosphate  (lipid particle)
   Genes: YALI0C18799g or YALI0D17556g
   Evidence: PMID 12702274
   Note: Reaction included due to orthology and bidirectional BLAST with S. cerevisiae gene, added by getModelFromHomology

32. cis-prenyltransferase step 16, EC 2.5.1.87
   isopentenyl diphosphate + octadecaprenyl diphosphate => diphosphate + nonadecaprenyl diphosphate  (lipid particle)
   Genes: YALI0C18799g or YALI0D17556g
   Evidence: PMID 12702274
   Note: Reaction included due to orthology and bidirectional BLAST with S. cerevisiae gene, added by getModelFromHomology

33. cis-prenyltransferase step 17, EC 2.5.1.87
   isopentenyl diphosphate + nonadecaprenyl diphosphate => diphosphate + icosaprenyl diphosphate  (lipid particle)
   Genes: YALI0C18799g or YALI0D17556g
   Evidence: PMID 12702274
   Note: Reaction included due to orthology and bidirectional BLAST with S. cerevisiae gene, added by getModelFromHomology

34. cis-prenyltransferase step 18, EC 2.5.1.87
   icosaprenyl diphosphate + isopentenyl diphosphate => diphosphate + henicosaprenyl diphosphate  (lipid particle)
   Genes: YALI0C18799g or YALI0D17556g
   Evidence: PMID 12702274
   Note: Reaction included due to orthology and bidirectional BLAST with S. cerevisiae gene, added by getModelFromHomology

35. cis-prenyltransferase step 19, EC 2.5.1.87
   henicosaprenyl diphosphate + isopentenyl diphosphate => diphosphate + docosaprenyl diphosphate  (lipid particle)
   Genes: YALI0C18799g or YALI0D17556g
   Evidence: PMID 12702274
   Note: Reaction included due to orthology and bidirectional BLAST with S. cerevisiae gene, added by getModelFromHomology

36. trans-pentaprenyltranstransferase, EC 2.5.1.-
   isopentenyl diphosphate + pentaprenyl diphosphate => diphosphate + hexaprenyl diphosphate  (mitochondrion)
   Genes: YALI0C18755g
   Evidence: PMID 2198286
   KEGG R05613
   Note: Reaction included due to orthology and bidirectional BLAST with S. cerevisiae gene, added by getModelFromHomology

Subsystem: Terpenoid backbone biosynthesis